1196189.3 (emmamglass/PATHGENN): Nitrogen metabolism
Organism: Listeria monocytogenes serotype 1/2a str. 10-1046
4 reactions and 7 genes.
The model file names no subsystems; reactions are grouped by the subsystem or pathway that their identifiers have in BiGG, VMH, KEGG or MetaCyc, so a group may be only a fragment of its pathway.
The model names genes by KEGG entries, such as lmo:lmo1836. These are probably homologs, not this organism's own genes.

1. ATP:carbamate phosphotransferase, EC 2.7.2.2
   Carbamate + ATP <-> ADP + Carbamoylphosphate  (cytosol)
   Genes: lmo:lmo1836 or haxi:HAALTHF_04080n or lmo:lmo1835 or lmo:lmo0039

2. reduced ferredoxin:dinitrogen oxidoreductase (ATP-hydrolysing), EC 1.18.6.1
   N2 + 16 H2O + 16 ATP + 8 Reducedferredoxin <-> H2 + 16 ADP + 16 Phosphate + 2 NH3 + 6 H+ + 8 Oxidizedferredoxin  (cytosol)
   Genes: cad:Curi_c03680

3. ethylnitronate:oxygen 2-oxidoreductase (nitrite-forming), EC 1.13.12.16
   Ethylnitronate + O2 + H+ + FMNH2 <-> H2O + FMN + Acetaldehyde + Nitrite  (cytosol)
   Genes: amic:Ami3637_09295

4. ammonium-hydroxide:NADP+ oxidoreductase, EC 1.7.1.4
   Nitrite + 3 NADH + 4 H+ -> NH4OH + H2O + 3 NAD  (cytosol)
   Genes: tma:TM0754